Fatty Acid Metabolism in an organism or community that the file does not name
Subsystem of P1_G5 (Mvgnu/glyclact), a genome-scale metabolic model of an organism or community that the file does not name. It holds 136 reactions and 9 genes.
The model file names no subsystems; reactions are grouped by the subsystem or pathway that their identifiers have in BiGG, VMH, KEGG or MetaCyc, so a group may be only a fragment of its pathway.

reaction | equation | compartment | EC | gene rule | PMID
ACOAD26f: Acyl CoA dehydrogenase  acyl CoA dehydrogenase  oleicyl CoA   C181d9 | Flavin adenine dinucleotide oxidized + Octadecenoyl-CoA (n-C18:1CoA) <=> Flavin adenine dinucleotide reduced + Trans cis octadeca 2 9 dienoyl CoA | cytosol | - | - | -
ECOAH29: 3 hydroxyacyl CoA dehydratase  3 hydroxy  9Z  octadecenyl CoA | S 3 hydroxy 9Z octadecenyl CoA <=> H2O + Trans cis octadeca 2 9 dienoyl CoA | cytosol | - | IMGEGHBA_01480 | -
ECOAH25: 3 hydroxyacyl CoA dehydratase  3 hydroxy  11Z  octadecenyl CoA | 3 hydroxy 11Z octadecenyl CoA <=> H2O + Trans cis octadeca 2 11 dienoyl CoA | cytosol | - | IMGEGHBA_01480 | -
ACOAD22f: Acyl CoA dehydrogenase  vaccenyl CoA | Flavin adenine dinucleotide oxidized + Vaccenyl coenzyme A <=> Flavin adenine dinucleotide reduced + Trans cis octadeca 2 11 dienoyl CoA | cytosol | - | - | -
ECOAH26: 3 hydroxyacyl CoA dehydratase  3 hydroxy  9Z  hexadecenyl CoA | S 3 hydroxy 9Z hexadecenyl CoA <=> H2O + (E)-hexadec-2-enoyl-CoA | cytosol | - | IMGEGHBA_01480 | -
ACOAD23f: Acyl CoA dehydrogenase  cis hexadec 9 enoyl CoA | Flavin adenine dinucleotide oxidized + Hexadecenoyl-CoA (n-C16:1CoA) <=> Flavin adenine dinucleotide reduced + (E)-hexadec-2-enoyl-CoA | cytosol | - | - | -
ECOAH27: 3 hydroxyacyl CoA dehydratase  3 hydroxy  7Z  tetradecenyl CoA | S 3 hydroxy 7Z tetradecenyl CoA <=> H2O + Trans cis tetradeca 2 7 dienoyl CoA | cytosol | - | IMGEGHBA_01480 | -
ACOAD24f: Acyl CoA dehydrogenase  cis tetradec 7 enoyl CoA | Flavin adenine dinucleotide oxidized + Tetradecenoyl-CoA (n-C14:1CoA) <=> Flavin adenine dinucleotide reduced + Trans cis tetradeca 2 7 dienoyl CoA | cytosol | - | - | -
ECOAH28: 3 hydroxyacyl CoA dehydratase  3 hydroxy  5Z  dodedecenyl CoA | S 3 hydroxy 5Z dodedecenyl CoA <=> Trans cis dodedeca 2 5 dienoyl CoA + H2O | cytosol | - | IMGEGHBA_01480 | -
ACOAD25f: Acyl CoA dehydrogenase  cis dodedec 5 enoyl CoA  C121d5 | Cis dodedec 5 enoyl CoA + Flavin adenine dinucleotide oxidized + H+ <=> Trans cis dodedeca 2 5 dienoyl CoA + Flavin adenine dinucleotide reduced | cytosol | - | - | -
ECOAH30: 3 hydroxyacyl CoA dehydratase  3 hydroxy  7Z  hexadecenyl CoA | S 3 hydroxy 7Z hexadecenyl CoA <=> H2O + Trans cis hexadeca 2 7 dienoyl CoA | cytosol | - | IMGEGHBA_01480 | -
ACOAD27f: Acyl CoA dehydrogenase  cis hexadec 7 enoyl CoA | Flavin adenine dinucleotide oxidized + Cis hexadec 7 enoyl CoA <=> Flavin adenine dinucleotide reduced + Trans cis hexadeca 2 7 dienoyl CoA | cytosol | - | - | -
ECOAH31: 3 hydroxyacyl CoA dehydratase  3 hydroxy  5Z  tetradecenyl CoA | 3-hydroxy-(5Z)-dodecenoyl-CoA <=> H2O + Trans cis tetradeca 2 5 dienoyl CoA | cytosol | - | IMGEGHBA_01480 | -
ACOAD28f: Acyl CoA dehydrogenase  cis tetradec 5 enoyl CoA | Flavin adenine dinucleotide oxidized + Cis tetradec 5 enoyl CoATetradecenoyl CoA n C141d5CoA <=> Flavin adenine dinucleotide reduced + Trans cis tetradeca 2 5 dienoyl CoA | cytosol | - | - | -
ECOAH32: 3 hydroxyacyl CoA dehydratase  3 hydroxy  6Z  octadecenyl CoA | S 3 hydroxy 6Z octadecenyl CoA <=> H2O + Trans cis octadeca 2 6 dienoyl CoA | cytosol | - | IMGEGHBA_01480 | -
ACOAD29f: Acyl CoA dehydrogenase  petroselenyl CoA | Flavin adenine dinucleotide oxidized + Petroselenic coenzyme A + 2 H+ <=> Flavin adenine dinucleotide reduced + Trans cis octadeca 2 6 dienoyl CoA | cytosol | - | - | -
ECOAH33: 3 hydroxyacyl CoA dehydratase  3 hydroxy  4Z  hexadecenyl CoA | S 3 hydroxy 4Z hexadecenyl CoA <=> H2O + Trans cis hexadeca 2 4 dienoyl CoA | cytosol | - | IMGEGHBA_01480 | -
ACOAD30f: Acyl CoA dehydrogenase  cis hexadec 4 enoyl CoA | Flavin adenine dinucleotide oxidized + Cis hexadec 4 enoyl CoA + H+ <=> Flavin adenine dinucleotide reduced + Trans cis hexadeca 2 4 dienoyl CoA | cytosol | - | - | -
ECOAH34: 3 hydroxyacyl CoA dehydratase  3 hydroxy  9Z 12Z  octadec dienyl CoA | S 3 hydroxy 9Z 12Z octadecedienyl CoA <=> H2O + Trans cis cis octadeca 2 9 12 trienoyl CoA | cytosol | - | IMGEGHBA_01480 | -
ACOAD31f: Acyl CoA dehydrogenase  linoleic coenzyme A | Flavin adenine dinucleotide oxidized + Linoleic coenzyme A <=> Flavin adenine dinucleotide reduced + Trans cis cis octadeca 2 9 12 trienoyl CoA + 2 H+ | cytosol | - | - | -
ECOAH35: 3 hydroxyacyl CoA dehydratase  3 hydroxy  7Z 10Z  hexadec dienyl CoA | 3-hydroxy-(7Z,10Z)-hexadecadienoyl-CoA <=> H2O + Trans cis cis hexadeca 2 7 10 trienoyl CoA | cytosol | - | IMGEGHBA_01480 | -
ACOAD32f: Acyl CoA dehydrogenase  cis cis hexadec 7 10 dienoyl CoA | Flavin adenine dinucleotide oxidized + Cis cis hexadec 7 10 dienoyl CoA <=> Flavin adenine dinucleotide reduced + Trans cis cis hexadeca 2 7 10 trienoyl CoA | cytosol | - | - | -
ECOAH36: 3 hydroxyacyl CoA dehydratase  3 hydroxy  5Z 8Z  tetradec dienyl CoA | S 3 hydroxy 5Z 8Z tetradecedienyl CoA <=> H2O + Trans cis cis tetradec 2 5 8 trienoyl CoA | cytosol | - | IMGEGHBA_01480 | -
ACOAD33f: Acyl CoA dehydrogenase  cis cis tetradec 5 8 dienoyl CoA | Flavin adenine dinucleotide oxidized + Cis cis tetradec 5 8 dienoyl CoA <=> Flavin adenine dinucleotide reduced + Trans cis cis tetradec 2 5 8 trienoyl CoA | cytosol | - | - | -
ECOAH37: 3 hydroxyacyl CoA dehydratase  3 hydroxy  6Z  dodedecenyl CoA | S 3 hydroxy 6Z dodedecenyl CoA <=> Trans cis dodedec 2 6 dienoyl CoA + H2O | cytosol | - | IMGEGHBA_01480 | -
ECOAH38: 3 hydroxyacyl CoA dehydratase  3 hydroxy  4Z  decenyl CoA | 3 Hydroxy 4Z decenoyl CoA <=> 2 trans 4 cis decadienoyl CoA + H2O | cytosol | - | IMGEGHBA_01480 | -
ACOAD34f: Acyl CoA dehydrogenase  4 cis decenoyl CoA | 4 cis decenoyl CoA + Flavin adenine dinucleotide oxidized + 2 H+ <=> 2 trans 4 cis decadienoyl CoA + Flavin adenine dinucleotide reduced | cytosol | - | - | -
FACOAL181d11tpp: Fatty acid CoA ligase  octadecenoate transport via vectoral Co A coupling | ATP [cytosol] + Coenzyme A [cytosol] + H+ [periplasm] + Vaccenic acid [periplasm] => AMP [cytosol] + H+ [cytosol] + Diphosphate [cytosol] + Vaccenyl coenzyme A [cytosol] | several | - | IMGEGHBA_04571 | -
HMR_0260: Palmitoyl Coenzyme A Hydrolase | H2O + Vaccenyl coenzyme A => Coenzyme A + H+ + Vaccenic acid | cytosol | - | IMGEGHBA_01243 | -
FACOAL181d6t2pp: Fatty acid CoA ligase  petroselenic acid transport via vectoral Co A coupling | ATP [cytosol] + Coenzyme A [cytosol] + H+ [periplasm] + Petroselaidic acid [periplasm] => AMP [cytosol] + H+ [cytosol] + Diphosphate [cytosol] + Petroselenic coenzyme A [cytosol] | several | - | IMGEGHBA_04571 | -
FACOAL182t2pp: Fatty acid CoA ligase  linoleic acid transport via vectoral Co A coupling | ATP [cytosol] + Coenzyme A [cytosol] + H+ [periplasm] + Linoleic acid (all cis C18:2) n-6 [periplasm] => AMP [cytosol] + H+ [cytosol] + Linoleic coenzyme A [cytosol] + Diphosphate [cytosol] | several | - | IMGEGHBA_04571 | -
FACOAE1829Z12Z: Linoleoyl-CoA hydrolase (18:2(9Z,12Z)) | H2O + Linoleic coenzyme A => Coenzyme A + H+ + Linoleic acid (all cis C18:2) n-6 | cytosol | 3.1.2.2 | IMGEGHBA_01243 | -
FACOAL60i: Fatty acid  CoA ligase  hexanoate | ATP + Coenzyme A + Hexanoate (n-C6:0) => AMP + Hexanoyl-CoA (n-C6:0CoA) + Diphosphate | cytosol | - | - | -
FACOAL90t2pp: Fatty acid  CoA ligase  nonanoic acid transport via vectoral Co A coupling | ATP [cytosol] + Coenzyme A [cytosol] + H+ [periplasm] + Nonanoate [periplasm] => AMP [cytosol] + H+ [cytosol] + Nonanoyl CoA [cytosol] + Diphosphate [cytosol] | several | - | IMGEGHBA_04571 | -
ACOAD11f: Acyl CoA dehydrogenase  nonanoyl CoA | Flavin adenine dinucleotide oxidized + Nonanoyl CoA <=> Flavin adenine dinucleotide reduced + Nona 2 enoyl CoA + 2 H+ | cytosol | - | - | -
ECOAH15: 3 hydroxyacyl CoA dehydratase  3 hydroxynonanoyl CoA | H2O + Nona 2 enoyl CoA <=> 3 Hydroxynonanoyl CoA | cytosol | - | IMGEGHBA_01480 | -
HACD11i: 3 hydroxyacyl CoA dehydrogenase  3 oxononaryl CoA | 3 Hydroxynonanoyl CoA + Nicotinamide adenine dinucleotide => 3 Oxononanoyl CoA + H+ + Nicotinamide adenine dinucleotide - reduced | cytosol | - | IMGEGHBA_04271 | -
KAT11: Acetyl CoA C acyltransferase  3 oxononaryl CoA | 3 Oxononanoyl CoA + Coenzyme A => Acetyl-CoA + Heptanoyl-COA | cytosol | - | IMGEGHBA_04272 | -
FAS80_L: Fatty acid synthase  n C80   lumped reaction | Acetyl-CoA + 8 H+ + 3 Malonyl CoA + 6 Nicotinamide adenine dinucleotide phosphate - reduced => 3 CO2 + 4 Coenzyme A + 2 H2O + 6 Nicotinamide adenine dinucleotide phosphate + Octanoate (n-C8:0) | cytosol | 2.3.1.85 | IMGEGHBA_03083 | -
FAS100: Fatty acid synthase  n C100 | 3 H+ + Malonyl CoA + 2 Nicotinamide adenine dinucleotide phosphate - reduced + Octanoate (n-C8:0) => CO2 + Coenzyme A + Decanoate (n-C10:0) + H2O + 2 Nicotinamide adenine dinucleotide phosphate | cytosol | 2.3.1.85 | IMGEGHBA_03083 | -
FAS120: Fatty acid synthase  n C120 | Decanoate (n-C10:0) + 3 H+ + Malonyl CoA + 2 Nicotinamide adenine dinucleotide phosphate - reduced => CO2 + Coenzyme A + Dodecanoate (n-C12:0) + H2O + 2 Nicotinamide adenine dinucleotide phosphate | cytosol | 2.3.1.85 | IMGEGHBA_03083 | -
FAS140: Fatty acid synthase  n C140 | Dodecanoate (n-C12:0) + 3 H+ + Malonyl CoA + 2 Nicotinamide adenine dinucleotide phosphate - reduced => CO2 + Coenzyme A + H2O + 2 Nicotinamide adenine dinucleotide phosphate + Tetradecanoate (n-C14:0) | cytosol | 2.3.1.85 | IMGEGHBA_03083 | -
FAO1: Fatty acid oxidation (tetradecanoate) | ATP + 7 Coenzyme A + 6 Flavin adenine dinucleotide oxidized + 6 H2O + 6 Nicotinamide adenine dinucleotide + Tetradecanoate (n-C14:0) => 7 Acetyl-CoA + AMP + 6 Flavin adenine dinucleotide reduced + 6 H+ + 6 Nicotinamide adenine dinucleotide - reduced + Diphosphate | cytosol | - | IMGEGHBA_03104 and IMGEGHBA_03105 and IMGEGHBA_04271 | -
FAS160: Fatty acid synthase  n C160 | 3 H+ + Malonyl CoA + 2 Nicotinamide adenine dinucleotide phosphate - reduced + Tetradecanoate (n-C14:0) => CO2 + Coenzyme A + H2O + Hexadecanoate (n-C16:0) + 2 Nicotinamide adenine dinucleotide phosphate | cytosol | 2.3.1.85 | IMGEGHBA_03083 | -
FAO2: Fatty acid oxidation (n-C16:0) | ATP + 8 Coenzyme A + 7 Flavin adenine dinucleotide oxidized + 7 H2O + Hexadecanoate (n-C16:0) + 7 Nicotinamide adenine dinucleotide => 8 Acetyl-CoA + AMP + 7 Flavin adenine dinucleotide reduced + 7 H+ + 7 Nicotinamide adenine dinucleotide - reduced + Diphosphate | cytosol | - | IMGEGHBA_03104 and IMGEGHBA_03105 and IMGEGHBA_04271 | -
FAS180: Fatty acid synthase  n C180 | 3 H+ + Hexadecanoate (n-C16:0) + Malonyl CoA + 2 Nicotinamide adenine dinucleotide phosphate - reduced => CO2 + Coenzyme A + H2O + 2 Nicotinamide adenine dinucleotide phosphate + Octadecanoate (n-C18:0) | cytosol | 2.3.1.85 | IMGEGHBA_03083 | -
FAO3: Fatty acid oxidation (octadecanoate) | ATP + 9 Coenzyme A + 8 Flavin adenine dinucleotide oxidized + 8 H2O + 8 Nicotinamide adenine dinucleotide + Octadecanoate (n-C18:0) => 9 Acetyl-CoA + AMP + 8 Flavin adenine dinucleotide reduced + 8 H+ + 8 Nicotinamide adenine dinucleotide - reduced + Diphosphate | cytosol | - | IMGEGHBA_03104 and IMGEGHBA_03105 and IMGEGHBA_04271 | -
FAS181: Fatty acid synthase  n C181 | 4 H+ + Hexadecanoate (n-C16:0) + Malonyl CoA + 3 Nicotinamide adenine dinucleotide phosphate - reduced + O2 => CO2 + Coenzyme A + 3 H2O + 3 Nicotinamide adenine dinucleotide phosphate + Octadecenoate (n-C18:1) | cytosol | - | IMGEGHBA_03083 | -
FAO10 | ATP + 9 Coenzyme A + 7 Flavin adenine dinucleotide oxidized + 8 H2O + 8 Nicotinamide adenine dinucleotide + Octadecenoate (n-C18:1) => 9 Acetyl-CoA + AMP + 7 Flavin adenine dinucleotide reduced + 8 H+ + 8 Nicotinamide adenine dinucleotide - reduced + Diphosphate | cytosol | - | IMGEGHBA_03104 and IMGEGHBA_03105 and IMGEGHBA_04271 | -
FAS161: Fatty acid synthase  n C161 | 4 H+ + Malonyl CoA + 3 Nicotinamide adenine dinucleotide phosphate - reduced + O2 + Tetradecanoate (n-C14:0) => CO2 + Coenzyme A + 3 H2O + Hexadecenoate (n-C16:1) + 3 Nicotinamide adenine dinucleotide phosphate | cytosol | - | IMGEGHBA_03083 | -
FAO11 | ATP + 8 Coenzyme A + 6 Flavin adenine dinucleotide oxidized + 7 H2O + Hexadecenoate (n-C16:1) + 7 Nicotinamide adenine dinucleotide => 8 Acetyl-CoA + AMP + 6 Flavin adenine dinucleotide reduced + 7 H+ + 7 Nicotinamide adenine dinucleotide - reduced + Diphosphate | cytosol | - | IMGEGHBA_03104 and IMGEGHBA_03105 and IMGEGHBA_04271 | -
ACOAD10f: Acyl CoA dehydrogenase  heptanoyl CoA | Flavin adenine dinucleotide oxidized + Heptanoyl-COA + 2 H+ <=> Flavin adenine dinucleotide reduced + Hep 2 enoyl CoA | cytosol | - | - | -
ECOAH14: 3 hydroxyacyl CoA dehydratase  3 hydroxyheptanoyl CoA | H2O + Hep 2 enoyl CoA <=> 3 Hydroxyheptanoyl CoA | cytosol | - | IMGEGHBA_01480 | -
HACD10i: 3 hydroxyacyl CoA dehydrogenase   3 oxoheptaryl CoA | 3 Hydroxyheptanoyl CoA + Nicotinamide adenine dinucleotide => 3 oxoheptanoyl CoA + H+ + Nicotinamide adenine dinucleotide - reduced | cytosol | - | IMGEGHBA_04271 | -
KAT10: Acetyl CoA C acyltransferase  3 oxoheptaryl CoA | 3 oxoheptanoyl CoA + Coenzyme A => Acetyl-CoA + Pentanoyl-CoA | cytosol | - | IMGEGHBA_04272 | -
FACOAE50: Fatty acid CoA thioesterase  pentanoate | H2O + Pentanoyl-CoA => Coenzyme A + H+ + Pentanoate | cytosol | - | IMGEGHBA_01243 | -
FACOAL50i: Fatty acid  CoA ligase  pentanoate | ATP + Coenzyme A + Pentanoate => AMP + Diphosphate + Pentanoyl-CoA | cytosol | - | - | -
FACOAE70: Fatty acid CoA thioesterase  heptanoate | H2O + Heptanoyl-COA => Coenzyme A + H+ + Heptanoate | cytosol | - | IMGEGHBA_01243 | -
FACOAL_70_c: Acyl-CoA synthetase (7:0) | ATP + Coenzyme A + Heptanoate => AMP + Heptanoyl-COA + Diphosphate | cytosol | - | - | -
FACOAE90: Fatty acid CoA thioesterase  nonanoate | H2O + Nonanoyl CoA => Coenzyme A + H+ + Nonanoate | cytosol | - | IMGEGHBA_01243 | -
FACOAL90i: Fatty acid  CoA ligase  nonanoic acid | ATP + Coenzyme A + Nonanoate => AMP + Nonanoyl CoA + Diphosphate | cytosol | - | - | -
FACOALP100t2pp: Fatty acid  CoA ligase  Phenyl decanoate transport via vectoral Co A coupling | ATP [cytosol] + Coenzyme A [cytosol] + H+ [periplasm] + 10 Phenyldecanoic acid [periplasm] => AMP [cytosol] + H+ [cytosol] + Phenyl Decanoyl CoA Phe C100CoA [cytosol] + Diphosphate [cytosol] | several | - | IMGEGHBA_04571 | -
ACOAD12f: Acyl CoA dehydrogenase  Phenyldecanoyl CoA | Flavin adenine dinucleotide oxidized + Phenyl Decanoyl CoA Phe C100CoA + 2 H+ <=> Flavin adenine dinucleotide reduced + Phenyl deca 2 enoyl CoA | cytosol | - | IMGEGHBA_03106 | -
ECOAH16: 3 hydroxyacyl CoA dehydratase  3 hydroxyphenyldecanoyl CoA | H2O + Phenyl deca 2 enoyl CoA <=> 3 Hydroxyphenyldecanoyl CoA | cytosol | - | IMGEGHBA_01480 | -
HACD12i: 3 hydroxyacyl CoA dehydrogenase  3 oxophenydecanoyl CoA | 3 Hydroxyphenyldecanoyl CoA + Nicotinamide adenine dinucleotide => 3 Oxophenyldecanoyl CoA + H+ + Nicotinamide adenine dinucleotide - reduced | cytosol | - | - | -
KAT12: Acetyl CoA C acyltransferase  3 oxophenyldecanoyl CoA | 3 Oxophenyldecanoyl CoA + Coenzyme A => Acetyl-CoA + Phenyl Octanoyl CoA Phe C80CoA | cytosol | - | - | -
ACOAD14f: Acyl CoA dehydrogenase  Phenyloctanoyl CoA | Flavin adenine dinucleotide oxidized + Phenyl Octanoyl CoA Phe C80CoA + 2 H+ <=> Flavin adenine dinucleotide reduced + Phenyl octa 2 enoyl CoA | cytosol | - | IMGEGHBA_03106 | -
ECOAH18: 3 hydroxyacyl CoA dehydratase  3 hydroxyphenyloctanoyl CoA | H2O + Phenyl octa 2 enoyl CoA <=> 3 Hydroxyphenyloctanoyl CoA | cytosol | - | IMGEGHBA_01480 | -
HACD14i: 3 hydroxyacyl CoA dehydrogenase  3 oxophenyoctanoyl CoA | 3 Hydroxyphenyloctanoyl CoA + Nicotinamide adenine dinucleotide => 3 Oxophenyloctanoyl CoA + H+ + Nicotinamide adenine dinucleotide - reduced | cytosol | - | - | -
KAT14: Acetyl CoA C acyltransferase  3 oxophenyloctanoyl CoA | 3 Oxophenyloctanoyl CoA + Coenzyme A => Acetyl-CoA + Phenyl Hexanoyl CoA Phe C160CoA | cytosol | - | - | -
ACOAD16f: Acyl CoA dehydrogenase  Phenylhexanoyl CoA | Flavin adenine dinucleotide oxidized + Phenyl Hexanoyl CoA Phe C160CoA + 2 H+ <=> Flavin adenine dinucleotide reduced + Phenyl hexa 2 enoyl CoA | cytosol | - | IMGEGHBA_03106 | -
ECOAH20: 3 hydroxyacyl CoA dehydratase  3 hydroxyphenylhexanoyl CoA | H2O + Phenyl hexa 2 enoyl CoA <=> 3 Hydroxyphenylhexanoyl CoA | cytosol | - | IMGEGHBA_01480 | -
HACD16i: 3 hydroxyacyl CoA dehydrogenase  3 oxophenyhexanoyl CoA | 3 Hydroxyphenylhexanoyl CoA + Nicotinamide adenine dinucleotide => 3 Oxophenylhexanoyl CoA + H+ + Nicotinamide adenine dinucleotide - reduced | cytosol | - | - | -
KAT16: Acetyl CoA C acyltransferase  3 oxophenylhexanoyl CoA | 3 Oxophenylhexanoyl CoA + Coenzyme A => Acetyl-CoA + 4 Phenyl butyryl CoA Phe C4CoA | cytosol | - | - | -
ACOAD18f: Acyl CoA dehydrogenase  Phenylbutyryl CoA | Flavin adenine dinucleotide oxidized + 4 Phenyl butyryl CoA Phe C4CoA + 2 H+ <=> Flavin adenine dinucleotide reduced + 4 Phenyl but 2 enoyl CoA | cytosol | - | IMGEGHBA_03106 | -
ECOAH22: 3 hydroxyacyl CoA dehydratase  3 hydroxyphenylbutyryl CoA | H2O + 4 Phenyl but 2 enoyl CoA <=> 3 Hydroxyphenylbutanoyl CoA | cytosol | - | IMGEGHBA_01480 | -
HACD18i: 3 hydroxyacyl CoA dehydrogenase  3 oxophenybutyryl CoA | 3 Hydroxyphenylbutanoyl CoA + Nicotinamide adenine dinucleotide => 3 Oxophenylbutanoyl CoA + H+ + Nicotinamide adenine dinucleotide - reduced | cytosol | - | - | -
KAT18: Acetyl CoA C acyltransferase  3 oxophenylbutyryl CoA | 3 Oxophenylbutanoyl CoA + Coenzyme A => Acetyl-CoA + Phenylacetyl-CoA | cytosol | - | - | -
FACOALP50t2pp: Fatty acid  CoA ligase  Phenyl pentanoate transport via vectoral Co A coupling | ATP [cytosol] + Coenzyme A [cytosol] + H+ [periplasm] + 5 phenylvaleric acid [periplasm] => AMP [cytosol] + H+ [cytosol] + Diphosphate [cytosol] + Phenyl Pentanoyl CoA Phe C50CoA [cytosol] | several | - | IMGEGHBA_04571 | -
ACOAD17f: Acyl CoA dehydrogenase  Phenylpentanoyl CoA | Flavin adenine dinucleotide oxidized + Phenyl Pentanoyl CoA Phe C50CoA + 2 H+ <=> Flavin adenine dinucleotide reduced + Phenyl pent 2 enoyl CoA | cytosol | - | IMGEGHBA_03106 | -
ECOAH21: 3 hydroxyacyl CoA dehydratase  3 hydroxyphenylpentanoyl CoA | H2O + Phenyl pent 2 enoyl CoA <=> 3 Hydroxyphenylpentanoyl CoA | cytosol | - | IMGEGHBA_01480 | -
HACD17i: 3 hydroxyacyl CoA dehydrogenase  3 oxophenypentanoyl CoA | 3 Hydroxyphenylpentanoyl CoA + Nicotinamide adenine dinucleotide => 3 Oxophenylpentanoyl CoA + H+ + Nicotinamide adenine dinucleotide - reduced | cytosol | - | - | -
KAT17: Acetyl CoA C acyltransferase  3 oxophenylpentaoyl CoA | 3 Oxophenylpentanoyl CoA + Coenzyme A => Acetyl-CoA + 3 Phenyl propionyl CoA Phe C30 CoA | cytosol | - | - | -
ACOAD19f: Acyl CoA dehydrogenase  Phenylpropionyl CoA | Flavin adenine dinucleotide oxidized + 3 Phenyl propionyl CoA Phe C30 CoA + 2 H+ <=> Cinnamoyl CoA + Flavin adenine dinucleotide reduced | cytosol | - | IMGEGHBA_03106 | -
CINNMCOAH: Cinnamoyl CoA Hydrolase | Cinnamoyl CoA + H2O => Trans-Cinnamate + Coenzyme A + H+ | cytosol | - | - | -
FACOALP60t2pp: Fatty acid  CoA ligase  Phenyl hexanoate transport via vectoral Co A coupling | ATP [cytosol] + Coenzyme A [cytosol] + H+ [periplasm] + 6 Phenylhexanoic acid [periplasm] => AMP [cytosol] + H+ [cytosol] + Phenyl Hexanoyl CoA Phe C160CoA [cytosol] + Diphosphate [cytosol] | several | - | IMGEGHBA_04571 | -
FACOALP70t2pp: Fatty acid  CoA ligase  Phenyl heptanoate transport via vectoral Co A coupling | ATP [cytosol] + Coenzyme A [cytosol] + H+ [periplasm] + 7 Phenylheptanoic acid [periplasm] => AMP [cytosol] + H+ [cytosol] + Phenyl Heptanoyl CoA Phe C70CoA [cytosol] + Diphosphate [cytosol] | several | - | IMGEGHBA_04571 | -
ACOAD15f: Acyl CoA dehydrogenase  Phenylheptanoyl CoA | Flavin adenine dinucleotide oxidized + Phenyl Heptanoyl CoA Phe C70CoA + 2 H+ <=> Flavin adenine dinucleotide reduced + Phenyl hepta 2 enoyl CoA | cytosol | - | IMGEGHBA_03106 | -
ECOAH19: 3 hydroxyacyl CoA dehydratase  3 hydroxyphenylheptanoyl CoA | H2O + Phenyl hepta 2 enoyl CoA <=> 3 Hydroxyphenylheptanoyl CoA | cytosol | - | IMGEGHBA_01480 | -
HACD15i: 3 hydroxyacyl CoA dehydrogenase  3 oxophenyheptanoyl CoA | 3 Hydroxyphenylheptanoyl CoA + Nicotinamide adenine dinucleotide => 3 Oxophenylheptanoyl CoA + H+ + Nicotinamide adenine dinucleotide - reduced | cytosol | - | - | -
KAT15: Acetyl CoA C acyltransferase  3 oxophenylheptanoyl CoA | 3 Oxophenylheptanoyl CoA + Coenzyme A => Acetyl-CoA + Phenyl Pentanoyl CoA Phe C50CoA | cytosol | - | - | -
FACOALP80t2pp: Fatty acid  CoA ligase  Phenyl octanoate transport via vectoral Co A coupling | ATP [cytosol] + Coenzyme A [cytosol] + H+ [periplasm] + 8 Phenyloctanoic acid [periplasm] => AMP [cytosol] + H+ [cytosol] + Phenyl Octanoyl CoA Phe C80CoA [cytosol] + Diphosphate [cytosol] | several | - | IMGEGHBA_04571 | -
FACOALP90t2pp: Fatty acid  CoA ligase  Phenyl nonanoate transport via vectoral Co A coupling | ATP [cytosol] + Coenzyme A [cytosol] + H+ [periplasm] + 9 Phenylnonanoic acid [periplasm] => AMP [cytosol] + H+ [cytosol] + Phenyl nonanoyl CoA Phe C90CoA [cytosol] + Diphosphate [cytosol] | several | - | IMGEGHBA_04571 | -
ACOAD13f: Acyl CoA dehydrogenase  Phenylnonanoyl CoA | Flavin adenine dinucleotide oxidized + Phenyl nonanoyl CoA Phe C90CoA + 2 H+ <=> Flavin adenine dinucleotide reduced + Phenyl nona 2 enoyl CoA | cytosol | - | IMGEGHBA_03106 | -
ECOAH17: 3 hydroxyacyl CoA dehydratase  3 hydroxyphenylnonanoyl CoA | H2O + Phenyl nona 2 enoyl CoA <=> 3 Hydroxyphenylnonanoyl CoA | cytosol | - | IMGEGHBA_01480 | -
HACD13i: 3 hydroxyacyl CoA dehydrogenase  3 oxophenynonanoyl CoA | 3 Hydroxyphenylnonanoyl CoA + Nicotinamide adenine dinucleotide => 3 Oxophenylnonanoyl CoA + H+ + Nicotinamide adenine dinucleotide - reduced | cytosol | - | - | -
KAT13: Acetyl CoA C acyltransferase  3 oxophenylnonanoyl CoA | 3 Oxophenylnonanoyl CoA + Coenzyme A => Acetyl-CoA + Phenyl Heptanoyl CoA Phe C70CoA | cytosol | - | - | -
FACOALT60t2pp: Fatty acid  CoA ligase  6 acetylthiohexanoate transport via vectoral Co A coupling | 6 acetylthiohexanoic acid [periplasm] + ATP [cytosol] + Coenzyme A [cytosol] + H+ [periplasm] => 6 Acetylthiohexanoyl CoA [cytosol] + AMP [cytosol] + H+ [cytosol] + Diphosphate [cytosol] | several | - | IMGEGHBA_04571 | -
ACOAD20f: Acyl CoA dehydrogenase  6 acetylthiohexanoyl CoA | 6 Acetylthiohexanoyl CoA + Flavin adenine dinucleotide oxidized + 2 H+ <=> 6 acetylthiohex 2 enoyl CoA + Flavin adenine dinucleotide reduced | cytosol | - | - | -
ECOAH23: 3 hydroxyacyl CoA dehydratase  3 hydroxy 6 acetylthiohexanoyl CoA | 6 acetylthiohex 2 enoyl CoA + H2O <=> 3 Hydroxy 6 acetylthiohexanoyl CoA | cytosol | - | IMGEGHBA_01480 | -
HACD19i: 3 hydroxyacyl CoA dehydrogenase  3 oxo 6acetylthiohexanoyl CoA | 3 Hydroxy 6 acetylthiohexanoyl CoA + Nicotinamide adenine dinucleotide => 3 Oxo 6 acetylthiohexanoyl CoA + H+ + Nicotinamide adenine dinucleotide - reduced | cytosol | - | IMGEGHBA_04271 | -
KAT19: Acetyl CoA C acyltransferase  3 oxo 6 acetylthiohexanoyl CoA | 3 Oxo 6 acetylthiohexanoyl CoA + Coenzyme A => 4 Acetylthiobutanoyl CoA + Acetyl-CoA | cytosol | - | IMGEGHBA_04272 | -
ACOAD21f: Acyl CoA dehydrogenase  4 acetylthiobutanoyl CoA | 4 Acetylthiobutanoyl CoA + Flavin adenine dinucleotide oxidized + 2 H+ <=> 4 acetylthiobut 2 enoyl CoA + Flavin adenine dinucleotide reduced | cytosol | - | - | -
ECOAH24: 3 hydroxyacyl CoA dehydratase  3 hydroxy 4 acetylthiobutanoyl CoA | 4 acetylthiobut 2 enoyl CoA + H2O <=> 3 Hydroxy 4 acetylthiobutanyl CoA | cytosol | - | IMGEGHBA_01480 | -
HACD20i: 3 hydroxyacyl CoA dehydrogenase  3 oxo  11Z  octadecenyl CoA | 3 hydroxy 11Z octadecenyl CoA + Nicotinamide adenine dinucleotide => 3 oxo 11Z octadecenyl CoA + H+ + Nicotinamide adenine dinucleotide - reduced | cytosol | - | IMGEGHBA_04271 | -
KAT20: Acetyl CoA C acyltransferase  cis hexadec 9 enoyl CoA | 3 oxo 11Z octadecenyl CoA + Coenzyme A => Acetyl-CoA + Hexadecenoyl-CoA (n-C16:1CoA) | cytosol | - | IMGEGHBA_04272 | -
HACD21i: 3 hydroxyacyl CoA dehydrogenase  3 oxo  9Z  hexadecenyl CoA | S 3 hydroxy 9Z hexadecenyl CoA + Nicotinamide adenine dinucleotide => 3 oxo 9Z hexadecenyl CoA + H+ + Nicotinamide adenine dinucleotide - reduced | cytosol | - | IMGEGHBA_04271 | -
KAT21: Acetyl CoA C acyltransferase  cis tetradec 7 enoyl CoA | 3 oxo 9Z hexadecenyl CoA + Coenzyme A => Acetyl-CoA + Tetradecenoyl-CoA (n-C14:1CoA) | cytosol | - | IMGEGHBA_04272 | -
HACD22i: 3 hydroxyacyl CoA dehydrogenase  3 oxo  7Z  tetradecenyl CoA | S 3 hydroxy 7Z tetradecenyl CoA + Nicotinamide adenine dinucleotide => 3 oxo 7Z tetradecenyl CoA + H+ + Nicotinamide adenine dinucleotide - reduced | cytosol | - | IMGEGHBA_04271 | -
KAT22: Acetyl CoA C acyltransferase  cis dodedec 5 enoyl CoA  C121d5 | 3 oxo 7Z tetradecenyl CoA + Coenzyme A => Acetyl-CoA + Cis dodedec 5 enoyl CoA | cytosol | - | IMGEGHBA_04272 | -
HACD23i: 3 hydroxyacyl CoA dehydrogenase  3 oxo  5Z  dodedecenyl CoA | S 3 hydroxy 5Z dodedecenyl CoA + Nicotinamide adenine dinucleotide => 3 oxo 5Z dodedecenyl CoA + H+ + Nicotinamide adenine dinucleotide - reduced | cytosol | - | IMGEGHBA_04271 | -
KAT23: Acetyl CoA C acyltransferase  cis dec 3 enoyl CoA  C101d3 | 3 oxo 5Z dodedecenyl CoA + Coenzyme A => Acetyl-CoA + 1-decanoyl-CoA | cytosol | - | IMGEGHBA_04272 | -
23CTI1: Decenyl coa cis trans isomerization  cis dec 3 enoyl CoA | 1-decanoyl-CoA => Trans-Dec-2-enoyl-CoA + H+ | cytosol | - | - | -
HACD24i: 3 hydroxyacyl CoA dehydrogenase  3 oxo  9Z  octadecenyl CoA | S 3 hydroxy 9Z octadecenyl CoA + Nicotinamide adenine dinucleotide => 3 oxo 9Z octadecenyl CoA + H+ + Nicotinamide adenine dinucleotide - reduced | cytosol | - | IMGEGHBA_04271 | -
KAT24: Acetyl CoA C acyltransferase  cis hexadec 7 enoyl CoA | 3 oxo 9Z octadecenyl CoA + Coenzyme A => Acetyl-CoA + Cis hexadec 7 enoyl CoA | cytosol | - | IMGEGHBA_04272 | -
HACD25i: 3 hydroxyacyl CoA dehydrogenase  3 oxo  7Z  hexadecenyl CoA | S 3 hydroxy 7Z hexadecenyl CoA + Nicotinamide adenine dinucleotide => 3 oxo 7Z hexadecenyl CoA + H+ + Nicotinamide adenine dinucleotide - reduced | cytosol | - | IMGEGHBA_04271 | -
KAT25: Acetyl CoA C acyltransferase  cis tetradec 5 enoyl CoA | 3 oxo 7Z hexadecenyl CoA + Coenzyme A => Acetyl-CoA + Cis tetradec 5 enoyl CoATetradecenoyl CoA n C141d5CoA | cytosol | - | IMGEGHBA_04272 | -
HACD26i: 3 hydroxyacyl CoA dehydrogenase  3 oxo  5Z  tetradecenyl CoA | 3-hydroxy-(5Z)-dodecenoyl-CoA + Nicotinamide adenine dinucleotide => 3 oxo 5Z tetradecenyl CoA + H+ + Nicotinamide adenine dinucleotide - reduced | cytosol | - | IMGEGHBA_04271 | -
KAT26: Acetyl CoA C acyltransferase  cis dodedec 3 enoyl CoA  C121d3 | 3 oxo 5Z tetradecenyl CoA + Coenzyme A => Acetyl-CoA + Cis dodedec 3 enoyl CoAdodedecenoyl CoA n C121d3CoA | cytosol | - | IMGEGHBA_04272 | -
23CTI2: Dodecenyl coa cis trans isomerization  cis dodec 3 enoyl CoA | Cis dodedec 3 enoyl CoAdodedecenoyl CoA n C121d3CoA => Trans-Dodec-2-enoyl-CoA | cytosol | - | - | -
HACD27i: 3 hydroxyacyl CoA dehydrogenase  3 oxo  6Z  octadecenyl CoA | S 3 hydroxy 6Z octadecenyl CoA + Nicotinamide adenine dinucleotide => 3 oxo 6Z octadecenyl CoA + H+ + Nicotinamide adenine dinucleotide - reduced | cytosol | - | IMGEGHBA_04271 | -
KAT27: Acetyl CoA C acyltransferase  cis hexadec 4 enoyl CoA | 3 oxo 6Z octadecenyl CoA + Coenzyme A => Acetyl-CoA + Cis hexadec 4 enoyl CoA | cytosol | - | IMGEGHBA_04272 | -
HACD28i: 3 hydroxyacyl CoA dehydrogenase  3 oxo  4Z  hexadecenyl CoA | S 3 hydroxy 4Z hexadecenyl CoA + Nicotinamide adenine dinucleotide => 3 oxo 4Z hexadecenyl CoA + H+ + Nicotinamide adenine dinucleotide - reduced | cytosol | - | IMGEGHBA_04271 | -
KAT28: Acetyl CoA C acyltransferase  cis tetradec 2 enoyl CoA | 3 oxo 4Z hexadecenyl CoA + Coenzyme A => Acetyl-CoA + Cis tetradec 2 enoyl CoATetradecenoyl CoA n C141 2Z CoA | cytosol | - | IMGEGHBA_04272 | -
CTI1: Cis trans enoyl CoA isomerase  cis tetradec 2 enoyl CoA | Cis tetradec 2 enoyl CoATetradecenoyl CoA n C141 2Z CoA <=> Trans-Tetradec-2-enoyl-CoA | cytosol | - | - | -
HACD29i: 3 hydroxyacyl CoA dehydrogenase  3 oxo  9Z 12Z  octadec dienyl CoA | S 3 hydroxy 9Z 12Z octadecedienyl CoA + Nicotinamide adenine dinucleotide => 3 oxo 9Z 12Z octadec dienyl CoA + H+ + Nicotinamide adenine dinucleotide - reduced | cytosol | - | IMGEGHBA_04271 | -
KAT29: Acetyl CoA C acyltransferase  cis cis hexadec 7 10 dienoyl CoA | 3 oxo 9Z 12Z octadec dienyl CoA + Coenzyme A => Acetyl-CoA + Cis cis hexadec 7 10 dienoyl CoA | cytosol | - | IMGEGHBA_04272 | -
HACD30i: 3 hydroxyacyl CoA dehydrogenase  3 oxo  7Z 10Z  hexadec dienyl CoA | 3-hydroxy-(7Z,10Z)-hexadecadienoyl-CoA + Nicotinamide adenine dinucleotide => 3-oxo-(7Z,10Z)-hexadecadienoyl-CoA + H+ + Nicotinamide adenine dinucleotide - reduced | cytosol | - | IMGEGHBA_04271 | -
KAT30: Acetyl CoA C acyltransferase  cis cis tetradec 5 8 dienoyl CoA | 3-oxo-(7Z,10Z)-hexadecadienoyl-CoA + Coenzyme A => Acetyl-CoA + Cis cis tetradec 5 8 dienoyl CoA | cytosol | - | IMGEGHBA_04272 | -
HACD31i: 3 hydroxyacyl CoA dehydrogenase  3 oxo  5Z 8Z  tetradec dienyl CoA | S 3 hydroxy 5Z 8Z tetradecedienyl CoA + Nicotinamide adenine dinucleotide => 3 oxo 5Z 8Z tetradec dienyl CoA + H+ + Nicotinamide adenine dinucleotide - reduced | cytosol | - | IMGEGHBA_04271 | -
KAT31: Acetyl CoA C acyltransferase  cis cis dodedec 3 6 dienoyl CoA | 3 oxo 5Z 8Z tetradec dienyl CoA + Coenzyme A => Acetyl-CoA + Cis cis dodedec 3 6 dienoyl CoA | cytosol | - | IMGEGHBA_04272 | -
23CTI3: Cis trans isomerization  cis trans isomerization  3Z 6Z dodec dienoyl CoA | Cis cis dodedec 3 6 dienoyl CoA => Trans cis dodedec 2 6 dienoyl CoA | cytosol | - | - | -
HACD32i: 3 hydroxyacyl CoA dehydrogenase  3 oxo  6Z  dodedecenyl CoA | S 3 hydroxy 6Z dodedecenyl CoA + Nicotinamide adenine dinucleotide => 3 oxo 6Z dodedecenyl CoA + H+ + Nicotinamide adenine dinucleotide - reduced | cytosol | - | IMGEGHBA_04271 | -
KAT32: Acetyl CoA C acyltransferase  4 cis decenoyl CoA | 3 oxo 6Z dodedecenyl CoA + Coenzyme A => Acetyl-CoA + 4 cis decenoyl CoA | cytosol | - | IMGEGHBA_04272 | -
HACD33i: 3 hydroxyacyl CoA dehydrogenase  3 oxo  4Z  decenyl CoA | 3 Hydroxy 4Z decenoyl CoA + Nicotinamide adenine dinucleotide => 3 oxo 4Z decenoyl CoA + H+ + Nicotinamide adenine dinucleotide - reduced | cytosol | - | IMGEGHBA_04271 | -
PLCD | H2O + Phosphatidyl 1D myo inositol => 1,2-Diacyl-sn-glycerol (dihexadecanoyl, n-C16:0) + H+ + 1D-myo-Inositol 1-phosphate | cytosol | - | - | -

Genes: IMGEGHBA_03106, IMGEGHBA_01480, IMGEGHBA_01243, IMGEGHBA_04571, IMGEGHBA_03104, IMGEGHBA_03105, IMGEGHBA_04271, IMGEGHBA_03083, IMGEGHBA_04272